Path2Models BMID000000141573: Biotin metabolism
Organism: Burkholderia mallei (strain ATCC 23344)
16 reactions and 17 genes.
The model assigns no subsystems; reactions are grouped by the KEGG pathway of their KEGG reaction, so a group may be only a fragment of its pathway. Arrows are two-way because the pipeline did not curate directions.

1. Biotinyl-5'-AMP:apo-[carboxylase] ligase (AMP-forming), EC 6.3.4.10, 6.3.4.11, 6.3.4.15, 6.3.4.9
   H(+) + AMP + Holo-[carboxylase] ⇌ biotinyl-5'-AMP + Apo-[carboxylase]  (intracellular)
   Genes: BMA0069

2. biotin:CoA ligase (AMP-forming), EC 6.2.1.11, 6.3.4.10, 6.3.4.11, 6.3.4.15, 6.3.4.9
   H(+) + ATP + biotin ⇌ diphosphate(3-) + biotinyl-5'-AMP  (intracellular)
   Genes: BMA0069

3. dethiobiotin:sulfur sulfurtransferase, EC 2.8.1.6
   2 H(+) + dethiobiotin(1-) + 2 S-adenosyl-L-methionine + 2 e(-) + a sulfur acceptor ⇌ biotin + 2 5'-deoxyadenosine + 2 L-methionine zwitterion  (intracellular)
   Genes: BMA0103

4. 7,8-Diaminononanoate:carbon-dioxide cyclo-ligase, EC 6.3.3.3
   3 H(+) + dethiobiotin(1-) + ADP + phosphate ⇌ 7,8-diaminononanoate cation + CO(2) + ATP  (intracellular)
   Genes: BMA0102

5. 6-Carboxyhexanoyl-CoA:L-alanine C-carboxyhexanoyltransferase (decarboxylating), EC 2.3.1.47
   H(+) + L-alanine zwitterion + pimeloyl-CoA(5-) ⇌ 8-amino-7-oxononanoic acid zwitterion + CoA + CO(2)  (intracellular)
   Genes: BMA0101

6. S-Adenosyl-L-methionine:8-amino-7-oxononanoate aminotransferase, EC 2.6.1.62
   8-amino-7-oxononanoic acid zwitterion + S-adenosyl-L-methionine ⇌ 7,8-diaminononanoate cation + S-adenosyl-4-methylthio-2-oxobutanoate  (intracellular)
   Genes: BMA0100

7. RXN-11484.c, EC 2.3.1.47
   8-amino-7-oxononanoic acid zwitterion + CO(2) + holo-[acyl-carrier protein] ⇌ Pimelyl-[acyl-carrier protein] + L-alanine zwitterion  (intracellular)
   Genes: BMA0101

8. glutaryl-[acp]-methyl-ester:malonyl-[acyl-carrier protein] C-acyltransferase (decarboxylating), EC 2.3.1.179, 2.3.1.41
   CO(2) + holo-[acyl-carrier protein] + 3-Ketopimeloyl-[acp] methyl ester ⇌ carboxyacetyl-[acyl-carrier protein] + Glutaryl-[acp] methyl ester  (intracellular)
   Genes: BMA0534

9. glutaryl-[acp]-methyl-ester:NADP+ oxidoreductase, EC 1.3.1.10
   H(+) + NADPH + Enoylglutaryl-[acp] methyl ester ⇌ NADP(+) + Glutaryl-[acp] methyl ester  (intracellular)
   Genes: BMA1608 or BMAA1403

10. 3-hydroxyglutaryl-[acp]-methyl-ester:NADP+ oxidoreductase, EC 1.1.1.100
   H(+) + NADPH + 3-Ketoglutaryl-[acp] methyl ester ⇌ NADP(+) + 3-Hydroxyglutaryl-[acp] methyl ester  (intracellular)
   Genes: BMA0532 or BMA0734 or BMA1882 or BMAA0644 or BMAA1104 or BMAA1367

11. 3-hydroxyglutaryl-[acp]-methyl-ester hydro-lyase, EC 4.2.1.59
   H2O + Enoylglutaryl-[acp] methyl ester ⇌ 3-Hydroxyglutaryl-[acp] methyl ester  (intracellular)
   Genes: BMA1544

12. 3-hydroxypimeloyl-[acp]-methyl-ester:NADP+ oxidoreductase, EC 1.1.1.100
   H(+) + NADPH + 3-Ketopimeloyl-[acp] methyl ester ⇌ NADP(+) + 3-Hydroxypimeloyl-[acp] methyl ester  (intracellular)
   Genes: BMA0532 or BMA0734 or BMA1882 or BMAA0644 or BMAA1104 or BMAA1367

13. 3-hydroxypimeloyl-[acp]-methyl-ester hydro-lyase, EC 4.2.1.59
   H2O + Enoylpimeloyl-[acp] methyl ester ⇌ 3-Hydroxypimeloyl-[acp] methyl ester  (intracellular)
   Genes: BMA1544

14. pimelyl-[acyl-carrier protein]-methyl-ester:NADP+ oxidoreductase, EC 1.3.1.10
   H(+) + NADPH + Enoylpimeloyl-[acp] methyl ester ⇌ Pimelyl-[acyl-carrier protein] methyl ester + NADP(+)  (intracellular)
   Genes: BMA1608 or BMAA1403

15. malonyl-[acyl-carrier protein]-methyl-ester:malonyl-[acyl-carrier protein] C-acyltransferase, EC 2.3.1.179, 2.3.1.41
   CO(2) + holo-[acyl-carrier protein] + 3-Ketoglutaryl-[acp] methyl ester ⇌ carboxyacetyl-[acyl-carrier protein] + Malonyl-[acp] methyl ester  (intracellular)
   Genes: BMA0534

16. R04869, EC 3.4.-.-
   2 H2O + Holo-[carboxylase] ⇌ Biocytin + 2 a peptide  (intracellular)
   Genes: BMA0624 or BMAA1566